Cardiolipin Biosynthesis CL(14:0/14:0/14:1(9Z)/28:1(11Z)) (SMP0007266, PW008124)

Organism: Saccharomyces cerevisiae
Category: Metabolite Pathway / Metabolic

Summary
The biosynthesis of cardiolipin (CL) begins in the endoplasmic reticulum. Glycerone phosphate interacts with an NADPH resulting in the release of NADP and glycerol 3-phosphate. Glycerol 3-phosphate reacts with glycerol-3-phosphate O-acyltransferase resulting in the release of 1-acyl-sn-glycerol 3-phosphate (lysophosphatidic acid or LysoPA). The resulting compound reacts with an acyl-CoA via lysophosphatidate acyltransferase, resulting in the release of a phosphatidic acid (PA or 1,2-diacyl-sn-glycerol 3-phosphate). Phosphatidic acid is transported to the mitochondrial outer membrane. Once in, it gets transported into the mitochondrial inner membrane. The phosphatidic acid reacts with cytidine triphosphate through a phosphatidate cytidyltransferase resulting in the release of a CDP-diacylglycerol (CDP-DG). The resulting compound reacts with a glycerol 3-phosphate through a CDP-diacylglycerol-glycerol-3-phosphate 3-phosphatidyltransferase resulting in the release of cytidine monophosphate and phosphatidylglycerophosphate (PGP). PGP reacts with phosphatidylglycerophosphatase GEP4 resulting in the release of phosphatidylglycerol (PG). PG reacts with a CDP-DG through a cardiolipin synthase resulting in the release of CL and cytidine monophosphate. Cardiolipin remodelling begins with the removal of an acyl chain to form 1-monolysocardiolipin (1-MLCL) via the lipase Cld1p. This is followed by the enzyme Taz1p transferring an acyl chain from a phospholipid (e.g. phosphatidylcholine) to reform cardiolipin.

Proteins
Glycerol-3-phosphate O-acyltransferase 2 (GPT2, P36148); Glycerol-3-phosphate O-acyltransferase 1 (SCT1, P32784); acyl-CoA:lyso-phospholipid acyltransferase (ALE1, Q08548); Probable 1-acyl-sn-glycerol-3-phosphate acyltransferase (SLC1, P33333); Lipase 4 (TGL4, P36165); Lysophosphatidic acid:oleoyl-CoA acyltransferase 1 (LOA1, Q06508); Lipase 5 (TGL5, Q12043); CDP-diacylglycerol--glycerol-3-phosphate 3-phosphatidyltransferase (PGS1, P25578); Phosphatidate cytidylyltransferase, mitochondrial (TAM41, P53230); Phosphatidylglycerophosphatase GEP4, mitochondrial (GEP4, P38812); Protein UPS1, mitochondrial (UPS1, Q05776); Mitochondrial distribution and morphology protein 34 (MDM34, P53083); Phosphatidate cytidylyltransferase (CDS1, P38221); Mitochondrial distribution and morphology protein 35 (MDM35, O60200); Maintenance of mitochondrial morphology protein 1 (MMM1, P41800); Mitochondrial distribution and morphology protein 10 (MDM10, P18409); Mitochondrial distribution and morphology protein 12 (MDM12, Q92328); Cardiolipin synthase (CMP-forming) (CRD1, Q07560); lipase Cldp1 (CENPK1137D_3078, N1P9W4); transacylase Taz1p (CENPK1137D_1833, N1NWI7)

Metabolites
(2E)-Hexadecenoyl-CoA; 1-MLCL(0:0/14:0/14:0/14:1(9Z)); 1-palmitoylglycerol 3-phosphate; 2-MLCL(14:0/14:0/14:1(9Z)/0:0); CDP-DG(14:0/14:0); CDP-DG(14:1(9Z)/28:1(11Z)); CL(14:0/14:0/14:1(9Z)/28:1(11Z)); Coenzyme A; Cytidine monophosphate; Cytidine triphosphate; Glycerol 3-phosphate; Glycerone phosphate; Hydrogen Ion; NADP; NADPH; PA(14:0/14:0); PG(14:0/14:0); PGP(14:0/14:0); Palmityl-CoA; Phosphate; Pyrophosphate; Water

Reactions and transport
1. Hydrogen Ion + Glycerone phosphate + NADPH => NADP + Glycerol 3-phosphate
2. (2E)-Hexadecenoyl-CoA + Glycerol 3-phosphate => Coenzyme A + 1-palmitoylglycerol 3-phosphate; catalysed by Glycerol-3-phosphate O-acyltransferase (GPT2, SCT1)
3. Palmityl-CoA + 1-palmitoylglycerol 3-phosphate => Coenzyme A + PA(14:0/14:0); catalysed by oleoyl-CoA: lysophosphatidate acyltransferase (LOA1, ALE1, TGL4, SLC1, TGL5)
4. Transport: PA(14:0/14:0) [Mitochondrial Outer Membrane] => PA(14:0/14:0) [Inner Membrane]; transporter: Ups1/Mdm35p heterodimer (UPS1, MDM35)
5. Transport: PA(14:0/14:0) [Endoplasmic Reticulum] => PA(14:0/14:0) [Mitochondrial Outer Membrane]; transporter: ERMES COMPLEX (MMM1, MDM12, MDM10, MDM34)
6. PA(14:0/14:0) + Cytidine triphosphate + Hydrogen Ion => CDP-DG(14:0/14:0) + Pyrophosphate; catalysed by Phosphatidate cytidylyltransferase (CDS1, TAM41); EC 2.7.7.41
7. CDP-DG(14:0/14:0) + Glycerol 3-phosphate => Cytidine monophosphate + Hydrogen Ion + PGP(14:0/14:0); catalysed by CDP-diacylglycerol--glycerol-3-phosphate 3-phosphatidyltransferase (PGS1); EC 2.7.8.5
8. Water + PGP(14:0/14:0) => PG(14:0/14:0) + Phosphate; catalysed by Phosphatidylglycerophosphatase GEP4, mitochondrial (GEP4); EC 3.1.3.27
9. CDP-DG(14:1(9Z)/28:1(11Z)) + PG(14:0/14:0) => Cytidine monophosphate + Hydrogen Ion + CL(14:0/14:0/14:1(9Z)/28:1(11Z)); catalysed by Cardiolipin synthase (CMP-forming) (CRD1); EC 2.7.8.41
10. CL(14:0/14:0/14:1(9Z)/28:1(11Z)) => CL(14:0/14:0/14:1(9Z)/28:1(11Z)) (the change is not specified)
11. CL(14:0/14:0/14:1(9Z)/28:1(11Z)) => 1-MLCL(0:0/14:0/14:0/14:1(9Z)); catalysed by lipase Cldp1 (CENPK1137D_3078)
12. 1-MLCL(0:0/14:0/14:0/14:1(9Z)) => 2-MLCL(14:0/14:0/14:1(9Z)/0:0)
13. 2-MLCL(14:0/14:0/14:1(9Z)/0:0) => 2-MLCL(14:0/14:0/14:1(9Z)/0:0) (the change is not specified)
14. 2-MLCL(14:0/14:0/14:1(9Z)/0:0) => CL(14:0/14:0/14:1(9Z)/28:1(11Z)); catalysed by transacylase Taz1p (CENPK1137D_1833)

References
PMID 8196651, PMID 7961476, PMID 15210723, PMID 7476212, PMID 8789261, PMID 9169874, PMID 11544256, PMID 8196765, PMID 24374639, PMID 7608137, PMID 1332308, PMID 8972579, PMID 8203164